Metabolic pathways - Arcanobacterium canis (part 2 of 3)
KEGG pathway acas01100
Organism: Arcanobacterium canis (Prokaryotes > Bacteria > Actinomycetota > Arcanobacterium)
Derived from the reference map by orthology, which does not show that the pathway is active here.

[Trehalose biosynthesis, D-glucose-1P => trehalose (module M00565, partly present)]
(1) D-Glucose 1-phosphate <=> ADP-glucose. ATP + D-Glucose 1-phosphate <=> Diphosphate + ADP-glucose (R00948, EC 2.7.7.27). Catalysed by glucose-1-phosphate adenylyltransferase: glgC (P7079_03895).
(2) ADP-glucose <=> Amylose. Reaction R02421. No gene is listed for this step.
(3) Amylose <=> Starch (R02110, EC 2.4.1.18). Catalysed by 1,4-alpha-glucan branching enzyme: glgB (P7079_06380).
(4) Starch <=> Maltodextrin. Starch + n H2O <=> (n+1) Maltodextrin (R11261, EC 3.2.1.68). Catalysed by isoamylase: glgX (P7079_04600), glgX (P7079_06290).
(5) Maltodextrin <=> 1-alpha-D-[(1->4)-alpha-D-Glucosyl](n-1)-alpha-D-glucopyranoside (R01824, EC 5.4.99.15). Catalysed by (1->4)-alpha-D-glucan 1-alpha-D-glucosylmutase: treY (P7079_04605).
(6) 1-alpha-D-[(1->4)-alpha-D-Glucosyl](n-1)-alpha-D-glucopyranoside <=> alpha,alpha-Trehalose. 1-alpha-D-[(1->4)-alpha-D-Glucosyl](n-1)-alpha-D-glucopyranoside + H2O <=> alpha,alpha-Trehalose + Maltodextrin (R11256, EC 3.2.1.141). Catalysed by maltooligosyltrehalose trehalohydrolase: treZ (P7079_04610).

[Pyrimidine deoxyribonucleotide biosynthesis, UDP => dTTP (module M00938, partly present)]
(1) UDP <=> dUDP. Reaction R02018 (nrdE, nrdF), as in step 7 of module M00053.
(2) dUDP <=> dUTP. Reaction R02331 (ndk), as in step 8 of module M00053.
(3) dUTP <=> dUMP. Reaction R02100. No gene is listed for this step.
(4) dUMP <=> dTMP. dUMP + 5,10-Methylenetetrahydrofolate <=> Dihydrofolate + dTMP (R02101, EC 2.1.1.45). Catalysed by thymidylate synthase: P7079_05980.
(5) dTMP <=> dTDP. ATP + dTMP <=> ADP + dTDP (R02094, EC 2.7.4.9). Catalysed by dTMP kinase: tmk (P7079_00795).
(6) dTDP <=> dTTP. ATP + dTDP <=> ADP + dTTP (R02093, EC 2.7.4.6). Catalysed by nucleoside-diphosphate kinase: ndk.

[Fatty acid biosynthesis, initiation (module M00082, partly present)]
(1) Acetyl-CoA <=> Malonyl-CoA. ATP + Acetyl-CoA + HCO3- <=> ADP + Orthophosphate + Malonyl-CoA (R00742, EC 6.4.1.2). Catalysed by acetyl-CoA/propionyl-CoA/long-chain acyl-CoA carboxylase, biotin carboxylase, biotin carboxyl carrier protein: P7079_02405.
(2) Malonyl-CoA <=> Malonyl-[acyl-carrier protein]. Malonyl-CoA + Acyl-carrier protein <=> CoA + Malonyl-[acyl-carrier protein] (R01626, EC 2.3.1.-). Catalysed by fatty acid synthase, bacteria type: P7079_02415.
(3) From the substrate of step 1: Acetyl-CoA <=> Acetyl-[acyl-carrier protein]. Acetyl-CoA + Acyl-carrier protein <=> CoA + Acetyl-[acyl-carrier protein] (R01624, EC 2.3.1.-). Catalysed by fatty acid synthase, bacteria type: P7079_02415.
(4) Acetyl-[acyl-carrier protein] + Malonyl-[acyl-carrier protein] <=> Acetoacetyl-[acp]. Reaction R04355 (P7079_02415), as in step 1 of module M00083.

[Adenine ribonucleotide degradation, AMP => Urate (module M00958, partly present)]
(1) AMP <=> IMP. Reaction R00181. No gene is listed for this step.
(2) IMP <=> Inosine. IMP + H2O <=> Inosine + Orthophosphate (R01126, EC 3.1.3.5). Catalysed by 5'-nucleotidase: P7079_00060, P7079_01600; 5'-nucleotidase: P7079_03425.
(3) From the substrate of step 1: AMP <=> Adenosine. AMP + H2O <=> Adenosine + Orthophosphate (R00183, EC 3.1.3.5). Catalysed by 5'-nucleotidase: P7079_00060, P7079_01600; 5'-nucleotidase: P7079_03425.
(4) Adenosine <=> Inosine. Adenosine + H2O <=> Inosine + Ammonia (R01560, EC 3.5.4.4). Catalysed by adenosine deaminase: P7079_01965; purine-nucleoside/S-methyl-5'-thioadenosine phosphorylase / adenosine deaminase: P7079_05165.
(5) Inosine <=> Hypoxanthine. Inosine + Orthophosphate <=> Hypoxanthine + alpha-D-Ribose 1-phosphate (R01863, EC 2.4.2.1). Catalysed by purine-nucleoside phosphorylase: P7079_02500; purine-nucleoside phosphorylase: P7079_03390; purine-nucleoside/S-methyl-5'-thioadenosine phosphorylase / adenosine deaminase: P7079_05165.
(6) Hypoxanthine <=> Xanthine. Reaction R01768 or R01769. No gene is listed for this step.
(7) Xanthine <=> Urate. Reaction R02103 or R02107. No gene is listed for this step.

[C10-C20 isoprenoid biosynthesis, bacteria (module M00364, partly present)]
(1) Dimethylallyl diphosphate + Isopentenyl diphosphate <=> Geranyl diphosphate. Dimethylallyl diphosphate + Isopentenyl diphosphate <=> Diphosphate + Geranyl diphosphate (R01658, EC 2.5.1.1). Catalysed by geranylgeranyl diphosphate synthase, type I: P7079_04740.
(2) Geranyl diphosphate + Isopentenyl diphosphate <=> trans,trans-Farnesyl diphosphate. Geranyl diphosphate + Isopentenyl diphosphate <=> Diphosphate + trans,trans-Farnesyl diphosphate (R02003, EC 2.5.1.10). Catalysed by geranylgeranyl diphosphate synthase, type I: P7079_04740.
(3) trans,trans-Farnesyl diphosphate + Isopentenyl diphosphate <=> Geranylgeranyl diphosphate. trans,trans-Farnesyl diphosphate + Isopentenyl diphosphate <=> Diphosphate + Geranylgeranyl diphosphate (R02061, EC 2.5.1.29). Catalysed by geranylgeranyl diphosphate synthase, type I: P7079_04740.

[C1-unit interconversion, prokaryotes (module M00140, partly present)]
(1) Tetrahydrofolate <=> 5,10-Methylenetetrahydrofolate. 5,10-Methylenetetrahydrofolate + Glycine + H2O <=> Tetrahydrofolate + L-Serine (R00945, EC 2.1.2.1). Catalysed by glycine hydroxymethyltransferase: glyA (P7079_02430).
(2) 5,10-Methylenetetrahydrofolate <=> 5,10-Methenyltetrahydrofolate. 5,10-Methylenetetrahydrofolate + NADP+ <=> 5,10-Methenyltetrahydrofolate + NADPH (R01220, EC 1.5.1.5). Catalysed by methylenetetrahydrofolate dehydrogenase (NADP+) / methenyltetrahydrofolate cyclohydrolase: P7079_02435.
(3) 5,10-Methenyltetrahydrofolate <=> 10-Formyltetrahydrofolate. 5,10-Methenyltetrahydrofolate + H2O <=> 10-Formyltetrahydrofolate + H+ (R01655, EC 3.5.4.9). Catalysed by methylenetetrahydrofolate dehydrogenase (NADP+) / methenyltetrahydrofolate cyclohydrolase: P7079_02435.
(4) 10-Formyltetrahydrofolate <=> Tetrahydrofolate. Reaction R00943. No gene is listed for this step.

[Galactose degradation, Leloir pathway, galactose => alpha-D-glucose-1P (module M00632, partly present)]
(1) D-Galactose <=> alpha-D-Galactose (R10619, EC 5.1.3.3). Catalysed by aldose 1-epimerase: P7079_03420.
(2) alpha-D-Galactose <=> alpha-D-Galactose 1-phosphate. ATP + alpha-D-Galactose <=> ADP + alpha-D-Galactose 1-phosphate (R01092, EC 2.7.1.6). Catalysed by galactokinase: galK (P7079_08280).
(3) alpha-D-Galactose 1-phosphate + UDP-glucose <=> UDP-alpha-D-galactose + D-Glucose 1-phosphate. Reaction R00955. No gene is listed for this step.
(4) UDP-alpha-D-galactose <=> UDP-glucose. UDP-glucose <=> UDP-alpha-D-galactose (R00291, EC 5.1.3.2). Catalysed by UDP-glucose 4-epimerase: galE (P7079_03535).

[Guanine ribonucleotide degradation, GMP => Urate (module M00959, partly present)]
(1) GMP <=> Guanosine. GMP + H2O <=> Guanosine + Orthophosphate (R01227, EC 3.1.3.5). Catalysed by 5'-nucleotidase: P7079_00060, P7079_01600; 5'-nucleotidase: P7079_03425.
(2) Guanosine <=> Guanine. Guanosine + Orthophosphate <=> Guanine + alpha-D-Ribose 1-phosphate (R02147, EC 2.4.2.1). Catalysed by purine-nucleoside phosphorylase: P7079_02500; purine-nucleoside phosphorylase: P7079_03390; purine-nucleoside/S-methyl-5'-thioadenosine phosphorylase / adenosine deaminase: P7079_05165.
(3) Guanine <=> Xanthine. Guanine + H2O <=> Xanthine + Ammonia (R01676, EC 3.5.4.3). Catalysed by guanine deaminase: guaD (P7079_08260).
(4) Xanthine <=> Urate. Reaction R02103 or R02107. No gene is listed for this step.

[Methionine degradation (module M00035, partly present)]
(1) L-Methionine <=> S-Adenosyl-L-methionine. Orthophosphate + Diphosphate + S-Adenosyl-L-methionine <=> ATP + L-Methionine + H2O (R00177, EC 2.5.1.6). Catalysed by S-adenosylmethionine synthetase: metK (P7079_04295), metK (P7079_07695).
(2) S-Adenosyl-L-methionine <=> S-Adenosyl-L-homocysteine. S-Adenosyl-L-methionine + DNA cytosine <=> S-Adenosyl-L-homocysteine + 5-Methylcytosine in DNA (R04858, EC 2.1.1.37). Catalysed by DNA (cytosine-5)-methyltransferase 1: P7079_01535.
(3) S-Adenosyl-L-homocysteine <=> L-Homocysteine. Reaction R00192. No gene is listed for this step.
(4) L-Serine + L-Homocysteine <=> L-Cystathionine. Reaction R01290. No gene is listed for this step.

[C4-dicarboxylic acid cycle, NADP - malic enzyme type (module M00172, partly present)]
(1) Phosphoenolpyruvate <=> Oxaloacetate. Orthophosphate + Oxaloacetate <=> H2O + Phosphoenolpyruvate + CO2 (R00345, EC 4.1.1.31). Catalysed by phosphoenolpyruvate carboxylase: ppc (P7079_06005).
(2) Oxaloacetate <=> (S)-Malate. Reaction R00343. No gene is listed for this step.
(3) (S)-Malate <=> Pyruvate + CO2. Reaction R00216. No gene is listed for this step.
(4) Pyruvate <=> Phosphoenolpyruvate. ATP + Pyruvate + Orthophosphate <=> AMP + Phosphoenolpyruvate + Diphosphate (R00206, EC 2.7.9.1). Catalysed by pyruvate, orthophosphate dikinase: ppdK (P7079_07025).

[Further reactions]
  Propanoyl-CoA <=> (S)-Methylmalonyl-CoA. ATP + Propanoyl-CoA + HCO3- <=> ADP + Orthophosphate + (S)-Methylmalonyl-CoA (R01859, EC 6.4.1.3). Catalysed by propionyl-CoA carboxylase beta subunit: P7079_02410; acetyl-CoA/propionyl-CoA/long-chain acyl-CoA carboxylase, biotin carboxylase, biotin carboxyl carrier protein: P7079_02405.
  Acetaldehyde <=> Acetyl-CoA. Acetaldehyde + CoA + NAD+ <=> Acetyl-CoA + NADH + H+ (R00228, EC 1.2.1.10). Catalysed by acetaldehyde dehydrogenase / alcohol dehydrogenase: adhE (P7079_00900).
  2-Oxoglutarate <=> L-Glutamate. L-Glutamate + NADP+ + H2O <=> 2-Oxoglutarate + Ammonia + NADPH + H+ (R00248, EC 1.4.1.4). Catalysed by glutamate dehydrogenase (NADP+): gdhA (P7079_07275).
  D-Erythrose 4-phosphate + Glycerone phosphate <=> Sedoheptulose 1,7-bisphosphate. Sedoheptulose 1,7-bisphosphate <=> Glycerone phosphate + D-Erythrose 4-phosphate (R01829, EC 4.1.2.13). Catalysed by fructose-bisphosphate aldolase, class II: fbaA.
  5'-Methylthioadenosine <=> S-Methyl-5-thio-D-ribose 1-phosphate. 5'-Methylthioadenosine + Orthophosphate <=> Adenine + S-Methyl-5-thio-D-ribose 1-phosphate (R01402, EC 2.4.2.28). Catalysed by purine-nucleoside/S-methyl-5'-thioadenosine phosphorylase / adenosine deaminase: P7079_05165.
  1-(5'-Phosphoribosyl)-5-amino-4-(N-succinocarboxamide)-imidazole <=> 1-(5'-Phosphoribosyl)-5-amino-4-imidazolecarboxamide. 1-(5'-Phosphoribosyl)-5-amino-4-(N-succinocarboxamide)-imidazole <=> Fumarate + 1-(5'-Phosphoribosyl)-5-amino-4-imidazolecarboxamide (R04559, EC 4.3.2.2). Catalysed by adenylosuccinate lyase: purB.
  (S)-3-Methyl-2-oxopentanoic acid <=> L-Isoleucine. L-Isoleucine + 2-Oxoglutarate <=> (S)-3-Methyl-2-oxopentanoic acid + L-Glutamate (R02199, EC 2.6.1.42). Catalysed by branched-chain amino acid aminotransferase: P7079_05900.
  Dolichyl phosphate D-mannose + [Protein]-L-serine <=> (Man)1 (Ser/Thr)1. Dolichyl phosphate D-mannose + [Protein]-L-serine <=> Dolichyl phosphate + G13027 (R07620, EC 2.4.1.109). Catalysed by dolichyl-phosphate-mannose-protein mannosyltransferase: P7079_01290.
  5-Oxopentanoate <=> Glutarate. 5-Oxopentanoate + NAD+ + H2O <=> Glutarate + NADH + H+ (R02401, EC 1.2.1.20). Catalysed by succinate-semialdehyde dehydrogenase / glutarate-semialdehyde dehydrogenase: P7079_03000.
  L-2-Aminoadipate <=> 2-Oxoadipate. L-2-Aminoadipate + 2-Oxoglutarate <=> 2-Oxoadipate + L-Glutamate (R01939, EC 2.6.1.39). Catalysed by 2-aminoadipate transaminase: P7079_08395.
  L-Glutamate <=> L-Glutamyl-tRNA(Glu). tRNA(Glu) + L-Glutamate + ATP <=> L-Glutamyl-tRNA(Glu) + Diphosphate + AMP (R05578, EC 6.1.1.17). Catalysed by glutamyl-tRNA synthetase: gltX (P7079_02980), gluQRS (P7079_07395).
  Protoporphyrin <=> Heme. Protoporphyrin + Fe2+ <=> Heme + 2 H+ (R00310, EC 4.98.1.1). Catalysed by protoporphyrin/coproporphyrin ferrochelatase: hemH (P7079_07240).
  Glyoxylate + L-Glutamate <=> 2-Oxoglutarate + Glycine. Glycine + 2-Oxoglutarate <=> Glyoxylate + L-Glutamate (R00372, EC 2.6.1.-). Catalysed by 2-aminoadipate transaminase: P7079_08395.
  Glyoxylate <=> Glycine. L-Alanine + Glyoxylate <=> Pyruvate + Glycine (R00369, EC 2.6.1.-). Catalysed by 2-aminoadipate transaminase: P7079_08395.
  Glycine <=> Ammonia. Glycine + Tetrahydrofolate + NAD+ <=> 5,10-Methylenetetrahydrofolate + Ammonia + CO2 + NADH + H+ (R01221, EC 1.4.1.27). Catalysed by dihydrolipoyl dehydrogenase: lpdA (P7079_04815).
  D-Ribulose 1-phosphate <=> Glycerone phosphate. D-Ribulose 1-phosphate <=> Glycerone phosphate + Glycolaldehyde (R12696, EC 4.1.2.17). Catalysed by L-fuculose-phosphate aldolase: P7079_00475.
  Riboflavin <=> FMN. ATP + Riboflavin <=> ADP + FMN (R00549, EC 2.7.1.26). Catalysed by riboflavin kinase / FMN adenylyltransferase: P7079_05380.
  FMN <=> FAD. ATP + FMN <=> Diphosphate + FAD (R00161, EC 2.7.7.2). Catalysed by riboflavin kinase / FMN adenylyltransferase: P7079_05380.
  Thiamin monophosphate <=> Thiamin diphosphate. ATP + Thiamin monophosphate <=> ADP + Thiamin diphosphate (R00617, EC 2.7.4.16). Catalysed by thiamine-monophosphate kinase: thiL (P7079_03040).
  2-Methoxy-6-all-trans-polyprenyl-1,4-benzoquinol <=> 5-Methoxy-2-methyl-3-(all-trans-polyprenyl)benzene-1,4-diol. S-Adenosyl-L-methionine + 2-Methoxy-6-all-trans-polyprenyl-1,4-benzoquinol <=> S-Adenosyl-L-homocysteine + 5-Methoxy-2-methyl-3-(all-trans-polyprenyl)benzene-1,4-diol (R09737, EC 2.1.1.201). Catalysed by demethylmenaquinone methyltransferase / 2-methoxy-6-polyprenyl-1,4-benzoquinol methylase: P7079_06750.
  L-Aspartate 4-semialdehyde <=> (2S,4S)-4-Hydroxy-2,3,4,5-tetrahydrodipicolinate. L-Aspartate 4-semialdehyde + Pyruvate <=> (2S,4S)-4-Hydroxy-2,3,4,5-tetrahydrodipicolinate + H2O (R10147, EC 4.3.3.7). Catalysed by 4-hydroxy-tetrahydrodipicolinate synthase: P7079_07955.
  L-Homoserine <=> O-Phospho-L-homoserine. ATP + L-Homoserine <=> ADP + O-Phospho-L-homoserine (R01771, EC 2.7.1.39). Catalysed by homoserine kinase: P7079_06530.
  L-Homocysteine <=> L-Methionine. 5-Methyltetrahydropteroyltri-L-glutamate + L-Homocysteine <=> Tetrahydropteroyltri-L-glutamate + L-Methionine (R04405, EC 2.1.1.14). Catalysed by 5-methyltetrahydropteroyltriglutamate--homocysteine methyltransferase: P7079_08065.
  trans-Cinnamate <=> cis-3-(3-Carboxyethenyl)-3,5-cyclohexadiene-1,2-diol. trans-Cinnamate + Oxygen + NADH + H+ <=> cis-3-(3-Carboxyethenyl)-3,5-cyclohexadiene-1,2-diol + NAD+ (R06783, EC 1.14.12.19). Catalysed by 3-phenylpropionate/trans-cinnamate dioxygenase ferredoxin component: P7079_03765.
  Coproporphyrin III <=> Fe-coproporphyrin III. Fe-coproporphyrin III + 2 H+ <=> Coproporphyrin III + Fe2+ (R11329, EC 4.99.1.9). Catalysed by protoporphyrin/coproporphyrin ferrochelatase: hemH.
  Nicotinate D-ribonucleotide <=> Deamino-NAD+. ATP + Nicotinate D-ribonucleotide <=> Diphosphate + Deamino-NAD+ (R03005, EC 2.7.7.18). Catalysed by nicotinate-nucleotide adenylyltransferase: nadD (P7079_03175).
  Deamino-NAD+ <=> NAD+. ATP + Deamino-NAD+ + Ammonia <=> AMP + Diphosphate + NAD+ (R00189, EC 6.3.1.5). Catalysed by NAD+ synthase: nadE (P7079_03285).
  L-Leucine <=> 4-Methyl-2-oxopentanoate. L-Leucine + 2-Oxoglutarate <=> 4-Methyl-2-oxopentanoate + L-Glutamate (R01090, EC 2.6.1.42). Catalysed by branched-chain amino acid aminotransferase: P7079_05900.
  Enzyme N6-(dihydrolipoyl)lysine <=> Enzyme N6-(lipoyl)lysine. Enzyme N6-(dihydrolipoyl)lysine + NAD+ <=> Enzyme N6-(lipoyl)lysine + NADH + H+ (R07618, EC 1.8.1.4). Catalysed by dihydrolipoyl dehydrogenase: lpdA.
  Oxaloacetate <=> L-Aspartate. L-Aspartate + 2-Oxoglutarate <=> Oxaloacetate + L-Glutamate (R00355, EC 2.6.1.1). Catalysed by aspartate aminotransferase: P7079_01975.
  Thiamin monophosphate <=> Thiamine. Thiamin monophosphate + H2O <=> Thiamine + Orthophosphate (R02135, EC 3.1.3.100). Catalysed by ribosome biogenesis GTPase / thiamine phosphate phosphatase: rsgA (P7079_06615).
  Carbamoyl phosphate <=> N-Carbamoyl-L-aspartate. Carbamoyl phosphate + L-Aspartate <=> Orthophosphate + N-Carbamoyl-L-aspartate (R01397, EC 2.1.3.2). Catalysed by aspartate carbamoyltransferase catalytic subunit: pyrB (P7079_07465).
  Coenzyme F420-0 <=> Coenzyme F420-1. Coenzyme F420-0 + GTP + L-Glutamate <=> Coenzyme F420-1 + GDP + Orthophosphate (R09399, EC 6.3.2.31). Catalysed by coenzyme F420-0:L-glutamate ligase / coenzyme F420-1:gamma-L-glutamate ligase: P7079_05660.
  Coenzyme F420-1 <=> Coenzyme F420. Coenzyme F420-1 + GTP + L-Glutamate <=> Coenzyme F420 + GDP + Orthophosphate (R09400, EC 6.3.2.34). Catalysed by coenzyme F420-0:L-glutamate ligase / coenzyme F420-1:gamma-L-glutamate ligase: P7079_05660.
  (Gal)1 (GlcNAc)2 (S)1 <=> (Gal)1 (GlcNAc)1 (S)1. G13074 + H2O <=> G01391 + N-Acetyl-D-glucosamine (R07809, EC 3.2.1.52). Catalysed by hexosaminidase: P7079_06170.
  (Gal)1 (GlcNAc)2 (S)2 <=> (Gal)1 (GlcNAc)1 (S)1. G13073 + H2O <=> G01391 + N-Acetyl-D-glucosamine 6-sulfate (R07810, EC 3.2.1.52). Catalysed by hexosaminidase: P7079_06170.
  Ammonia <=> L-Glutamine. ATP + L-Glutamate + Ammonia <=> ADP + Orthophosphate + L-Glutamine (R00253, EC 6.3.1.2). Catalysed by glutamine synthetase: glnA (P7079_04840), P7079_04855.
  Carbamoyl phosphate <=> L-Citrulline. Carbamoyl phosphate + L-Ornithine <=> Orthophosphate + L-Citrulline (R01398, EC 2.1.3.3). Catalysed by ornithine carbamoyltransferase: argF (P7079_00835), argF (P7079_00870).
  Very-long-chain acyl-CoA <=> Very-long-chain alpha-carboxyacyl-CoA. ATP + Very-long-chain acyl-CoA + HCO3- <=> ADP + Orthophosphate + Very-long-chain alpha-carboxyacyl-CoA (R13256, EC 6.4.1.-). Catalysed by acetyl-CoA/propionyl-CoA/long-chain acyl-CoA carboxylase, biotin carboxylase, biotin carboxyl carrier protein: P7079_02405.
  L-Tyrosine <=> 3-(4-Hydroxyphenyl)pyruvate. L-Tyrosine + 2-Oxoglutarate <=> 3-(4-Hydroxyphenyl)pyruvate + L-Glutamate (R00734, EC 2.6.1.1). Catalysed by aspartate aminotransferase: P7079_01975.
  Octaketide bicyclic intermediate <=> (S)-Chiral alcohol. Octaketide bicyclic intermediate + NADPH + H+ <=> (S)-Chiral alcohol + NADP+ (R09306, EC 1.1.1.-). Catalysed by ketoreductase RED1: P7079_07350.
  (S)-Chiral alcohol <=> (S)-Hemiketal (R09307). Catalysed by ketoreductase RED1: P7079_07350.
  (S)-Hemiketal <=> (S)-DNPA. (S)-Hemiketal <=> (S)-DNPA + H2O (R09308, EC 4.2.1.-). Catalysed by ketoreductase RED1: P7079_07350.
  D-Galacturonate <=> D-Tagaturonate (R01983, EC 5.3.1.12). Catalysed by glucuronate isomerase: uxaC.
  GTP <=> (8S)-3',8-Cyclo-7,8-dihydroguanosine 5'-triphosphate. GTP + S-Adenosyl-L-methionine + Reduced acceptor <=> (8S)-3',8-Cyclo-7,8-dihydroguanosine 5'-triphosphate + 5'-Deoxyadenosine + L-Methionine + Acceptor (R09394, EC 4.1.99.22). Catalysed by GTP 3',8-cyclase: moaA (P7079_03800).
  (8S)-3',8-Cyclo-7,8-dihydroguanosine 5'-triphosphate <=> Precursor Z. (8S)-3',8-Cyclo-7,8-dihydroguanosine 5'-triphosphate + H2O <=> Precursor Z + Diphosphate (R11372, EC 4.6.1.17). Catalysed by cyclic pyranopterin monophosphate synthase: moaC (P7079_03825).
  Adenylated molybdopterin <=> Molybdoenzyme molybdenum cofactor. Adenylated molybdopterin + Molybdate <=> Molybdoenzyme molybdenum cofactor + AMP + H2O (R09735, EC 2.10.1.1). Catalysed by molybdopterin molybdotransferase: P7079_01195, P7079_03820.
  L-Serine <=> Pyruvate. L-Serine <=> Pyruvate + Ammonia (R00220, EC 4.3.1.17). Catalysed by L-serine dehydratase: P7079_04525.
  L-Glutamate + L-Cysteine <=> gamma-L-Glutamyl-L-cysteine. ATP + L-Glutamate + L-Cysteine <=> ADP + Orthophosphate + gamma-L-Glutamyl-L-cysteine (R00894, EC 6.3.2.2). Catalysed by glutamate---cysteine ligase / carboxylate-amine ligase: P7079_03955.
  Decaprenol phosphate + UDP-N-acetyl-D-glucosamine <=> GlcNAc-pyrophosphoryldecaprenol. UDP-N-acetyl-D-glucosamine + Decaprenol phosphate <=> UMP + GlcNAc-pyrophosphoryldecaprenol (R12075, EC 2.7.8.35). Catalysed by UDP-GlcNAc:undecaprenyl-phosphate/decaprenyl-phosphate GlcNAc-1-phosphate transferase: P7079_06500.
  L-Arginine <=> Guanidinoacetate. L-Arginine + Glycine <=> L-Ornithine + Guanidinoacetate (R00565, EC 2.1.4.1). Catalysed by glycine amidinotransferase: P7079_00880.
  Dihydrolipoylprotein <=> Lipoylprotein. Dihydrolipoylprotein + NAD+ <=> Lipoylprotein + NADH + H+ (R03815, EC 1.8.1.4). Catalysed by dihydrolipoyl dehydrogenase: lpdA.
  1-Acyl-sn-glycerol 3-phosphate <=> Phosphatidate. Phosphatidate + CoA <=> 1-Acyl-sn-glycerol 3-phosphate + Acyl-CoA (R02241, EC 2.3.1.51). Catalysed by 1-acyl-sn-glycerol-3-phosphate acyltransferase: P7079_01100.
  (S)-1-Pyrroline-5-carboxylate <=> L-Proline. L-Proline + NAD+ <=> (S)-1-Pyrroline-5-carboxylate + NADH + H+ (R01248, EC 1.5.1.2). Catalysed by pyrroline-5-carboxylate reductase: proC.
  Phenylpyruvate <=> L-Phenylalanine. L-Phenylalanine + 2-Oxoglutarate <=> Phenylpyruvate + L-Glutamate (R00694, EC 2.6.1.1). Catalysed by aspartate aminotransferase: P7079_01975.
  Succinate semialdehyde <=> Succinate. Succinate semialdehyde + NAD+ + H2O <=> Succinate + NADH + H+ (R00713, EC 1.2.1.16). Catalysed by succinate-semialdehyde dehydrogenase / glutarate-semialdehyde dehydrogenase: P7079_03000.
  Succinate semialdehyde <=> Succinate. Succinate semialdehyde + NADP+ + H2O <=> Succinate + NADPH + H+ (R00714, EC 1.2.1.16, 1.2.1.79). Catalysed by succinate-semialdehyde dehydrogenase / glutarate-semialdehyde dehydrogenase: P7079_03000.
  Phosphatidate <=> CDP-diacylglycerol. CTP + Phosphatidate <=> Diphosphate + CDP-diacylglycerol (R01799, EC 2.7.7.41). Catalysed by phosphatidate cytidylyltransferase: P7079_05460.
  Hexadecanoic acid <=> Palmitoyl-CoA. ATP + Hexadecanoic acid + CoA <=> AMP + Palmitoyl-CoA + Diphosphate (R01280, EC 6.2.1.3). Catalysed by long-chain-fatty-acid---CoA ligase: P7079_02960, P7079_05680.
  Ubiquinone + NADH + H+ => Ubiquinol + NAD+. Ubiquinone + NADH + H+ + 4 H+ <=> Ubiquinol + NAD+ + 4 H+ (R11945, EC 7.1.1.2). Catalysed by NADH-quinone oxidoreductase subunit A: P7079_06740; NADH-quinone oxidoreductase subunit B: P7079_06735; NADH-quinone oxidoreductase subunit C: P7079_06730; NADH-quinone oxidoreductase subunit D: P7079_06725; NADH-quinone oxidoreductase subunit E: nuoE (P7079_06720); NADH-quinone oxidoreductase subunit F: nuoF (P7079_06715); NADH-quinone oxidoreductase subunit G: P7079_06710; NADH-quinone oxidoreductase subunit H: nuoH (P7079_06705); NADH-quinone oxidoreductase subunit I: nuoI (P7079_06700); NADH-quinone oxidoreductase subunit J: P7079_06695; NADH-quinone oxidoreductase subunit K: nuoK (P7079_06690); NADH-quinone oxidoreductase subunit L: nuoL (P7079_06685); NADH-quinone oxidoreductase subunit M: P7079_06680; NADH-quinone oxidoreductase subunit N: nuoN (P7079_06675).
  D-Ribose 5-phosphate <=> 5-Phospho-alpha-D-ribose 1-diphosphate. ATP + D-Ribose 5-phosphate <=> AMP + 5-Phospho-alpha-D-ribose 1-diphosphate (R01049, EC 2.7.6.1). Catalysed by ribose-phosphate pyrophosphokinase: P7079_01365.
  D-Ribose 5-phosphate + D-Glyceraldehyde 3-phosphate + L-Glutamine <=> Pyridoxal phosphate. D-Ribose 5-phosphate + D-Glyceraldehyde 3-phosphate + L-Glutamine <=> Pyridoxal phosphate + L-Glutamate + 3 H2O + Orthophosphate (R10089, EC 4.3.3.6). Catalysed by pyridoxal 5'-phosphate synthase pdxS subunit: pdxS (P7079_01020); pyridoxal 5'-phosphate synthase pdxT subunit: pdxT (P7079_01025).
  2-Oxoadipate <=> Glutaryl-CoA. 2-Oxoadipate + CoA + NAD+ <=> Glutaryl-CoA + CO2 + NADH + H+ (R01933, EC 1.2.1.-). Catalysed by dihydrolipoyl dehydrogenase: lpdA.
  Malonyl-[acyl-carrier protein] + Hexadecanoyl-[acp] <=> 3-Oxostearoyl-[acp]. Hexadecanoyl-[acp] + Malonyl-[acyl-carrier protein] <=> 3-Oxostearoyl-[acp] + Acyl-carrier protein + CO2 (R07762, EC 2.3.1.-). Catalysed by fatty acid synthase, bacteria type: P7079_02415.
  3-Oxostearoyl-[acp] <=> (3R)-3-Hydroxyoctadecanoyl-[acyl-carrier protein]. 3-Oxostearoyl-[acp] + NADPH + H+ <=> (3R)-3-Hydroxyoctadecanoyl-[acyl-carrier protein] + NADP+ (R07763, EC 2.3.1.-). Catalysed by fatty acid synthase, bacteria type: P7079_02415.
  (3R)-3-Hydroxyoctadecanoyl-[acyl-carrier protein] <=> (2E)-Octadecenoyl-[acp]. (3R)-3-Hydroxyoctadecanoyl-[acyl-carrier protein] <=> (2E)-Octadecenoyl-[acp] + H2O (R07764, EC 2.3.1.-). Catalysed by fatty acid synthase, bacteria type: P7079_02415.
  (2E)-Octadecenoyl-[acp] <=> Octadecanoyl-[acyl-carrier protein]. (2E)-Octadecenoyl-[acp] + NADH + H+ <=> Octadecanoyl-[acyl-carrier protein] + NAD+ (R07765, EC 2.3.1.-). Catalysed by fatty acid synthase, bacteria type: P7079_02415.
  Retinol <=> Retinal. Retinol + NAD+ <=> Retinal + NADH + H+ (R02124, EC 1.1.1.1). Catalysed by alcohol dehydrogenase, propanol-preferring: adhP (P7079_06580).
  CoA <=> Acyl-carrier protein. CoA + Apo-[acyl-carrier protein] <=> Adenosine 3',5'-bisphosphate + Acyl-carrier protein (R01625, EC 2.7.8.7). Catalysed by holo-[acyl-carrier protein] synthase: P7079_02420.
  Hexadecanoyl-[acp] <=> Palmitoyl-CoA. Hexadecanoyl-[acp] + CoA <=> Palmitoyl-CoA + Acyl-carrier protein (R10700, EC 2.3.1.-). Catalysed by fatty acid synthase, bacteria type: P7079_02415.
  Propanoyl-CoA <=> Propanoyl phosphate. Propanoyl-CoA + Orthophosphate <=> Propanoyl phosphate + CoA (R00921, EC 2.3.1.8). Catalysed by phosphate acetyltransferase: pta.
  L-Glutamate <=> D-Glutamate (R00260, EC 5.1.1.3). Catalysed by glutamate racemase: murI (P7079_02920).
  (4R)-4-Hydroxy-2-oxoglutarate <=> L-erythro-4-Hydroxyglutamate. L-erythro-4-Hydroxyglutamate + 2-Oxoglutarate <=> (4R)-4-Hydroxy-2-oxoglutarate + L-Glutamate (R05052, EC 2.6.1.1). Catalysed by aspartate aminotransferase: P7079_01975.
  Pyridoxine <=> Pyridoxine phosphate. ATP + Pyridoxine <=> ADP + Pyridoxine phosphate (R01909, EC 2.7.1.35). Catalysed by pyridoxine kinase: P7079_01245.
  Ammonia <=> Carbamoyl phosphate. ATP + Ammonia + HCO3- <=> ADP + Carbamoyl phosphate + H2O (R00150, EC 2.7.2.2). Catalysed by carbamate kinase: arcC (P7079_00840), arcC (P7079_00875).
  Pyruvate <=> Acetyl phosphate. Pyruvate + Orthophosphate + Oxygen <=> Acetyl phosphate + Hydrogen peroxide + CO2 (R00207, EC 1.2.3.3). Catalysed by pyruvate oxidase: spxB (P7079_00860).
  Pyruvate <=> Acetyl-CoA. Pyruvate + CoA + NAD+ <=> Acetyl-CoA + CO2 + NADH + H+ (R00209, EC 1.2.1.104). Catalysed by pyruvate dehydrogenase E1 component: aceE (P7079_04990); dihydrolipoyl dehydrogenase: lpdA; pyruvate dehydrogenase E2 component (dihydrolipoyllysine-residue acetyltransferase): sucB (P7079_04820).
  Pyruvate <=> Acetyl-CoA. Acetyl-CoA + Formate <=> CoA + Pyruvate (R00212, EC 2.3.1.54). Catalysed by formate C-acetyltransferase: pflB (P7079_05895).
  L-Cysteate <=> 3-Sulfopyruvate. L-Cysteate + 2-Oxoglutarate <=> 3-Sulfopyruvate + L-Glutamate (R02433, EC 2.6.1.1). Catalysed by aspartate aminotransferase: P7079_01975.
  D-Alanine <=> D-Alanyl-D-alanine. ATP + 2 D-Alanine <=> ADP + Orthophosphate + D-Alanyl-D-alanine (R01150, EC 6.3.2.4). Catalysed by D-alanine-D-alanine ligase: P7079_03035, P7079_08400.
  3-Sulfinylpyruvate <=> 3-Sulfino-L-alanine. 3-Sulfino-L-alanine + 2-Oxoglutarate <=> 3-Sulfinylpyruvate + L-Glutamate (R02619, EC 2.6.1.1). Catalysed by aspartate aminotransferase: P7079_01975.
  Mercaptopyruvate <=> L-Cysteine. L-Cysteine + 2-Oxoglutarate <=> Mercaptopyruvate + Glutamate (R00896, EC 2.6.1.1). Catalysed by aspartate aminotransferase: P7079_01975.
  Phosphoenolpyruvate <=> Pyruvate. Nucleoside triphosphate + Pyruvate <=> NDP + Phosphoenolpyruvate (R02320, EC 2.7.1.40). Catalysed by pyruvate kinase: pyk.
  2-Oxoglutarate <=> Succinyl-CoA. 2-Oxoglutarate + CoA + NAD+ <=> Succinyl-CoA + CO2 + NADH + H+ (R08549, EC 1.2.1.105). Catalysed by dihydrolipoyl dehydrogenase: lpdA.
  D-Fructose 6-phosphate <=> D-Fructose 1,6-bisphosphate. Diphosphate + D-Fructose 6-phosphate <=> Orthophosphate + D-Fructose 1,6-bisphosphate (R00764, EC 2.7.1.90). Catalysed by diphosphate-dependent phosphofructokinase: P7079_04765.
  GTP <=> Guanosine 3'-diphosphate 5'-triphosphate. ATP + GTP <=> AMP + Guanosine 3'-diphosphate 5'-triphosphate (R00429, EC 2.7.6.5). Catalysed by GTP diphosphokinase / guanosine-3',5'-bis(diphosphate) 3'-diphosphatase: P7079_04445.
  Guanosine 3'-diphosphate 5'-triphosphate <=> Guanosine 3',5'-bis(diphosphate). Guanosine 3'-diphosphate 5'-triphosphate + H2O <=> Guanosine 3',5'-bis(diphosphate) + Orthophosphate (R03409, EC 3.6.1.11, 3.6.1.40). Catalysed by exopolyphosphatase / guanosine-5'-triphosphate,3'-diphosphate pyrophosphatase: P7079_01425.
  Guanosine 3',5'-bis(diphosphate) <=> GDP. Guanosine 3',5'-bis(diphosphate) + H2O <=> GDP + Diphosphate (R00336, EC 3.1.7.2). Catalysed by GTP diphosphokinase / guanosine-3',5'-bis(diphosphate) 3'-diphosphatase: P7079_04445.
  GDP <=> GTP. GTP + Pyruvate <=> GDP + Phosphoenolpyruvate (R00430, EC 2.7.1.40). Catalysed by pyruvate kinase: pyk.
  GTP <=> 3',5'-Cyclic GMP. GTP <=> 3',5'-Cyclic GMP + Diphosphate (R00434, EC 4.6.1.1). Catalysed by adenylate cyclase: P7079_01805.
  Xanthosine 5'-phosphate <=> Xanthosine. Xanthosine 5'-phosphate + H2O <=> Xanthosine + Orthophosphate (R02719, EC 3.1.3.5). Catalysed by 5'-nucleotidase: P7079_00060, P7079_01600; 5'-nucleotidase: P7079_03425.
  Xanthosine <=> Xanthine. Xanthosine + Orthophosphate <=> Xanthine + alpha-D-Ribose 1-phosphate (R02297, EC 2.4.2.1). Catalysed by purine-nucleoside phosphorylase: P7079_02500; purine-nucleoside phosphorylase: P7079_03390.
  dGTP <=> dGMP. dGTP + H2O <=> dGMP + Diphosphate (R01855, EC 3.6.1.-). Catalysed by XTP/dITP diphosphohydrolase: rdgB (P7079_02935).
  dGTP <=> Deoxyguanosine. dGTP + H2O <=> Deoxyguanosine + Triphosphate (R01856, EC 3.1.5.1). Catalysed by dGTPase: P7079_05070.
  Deoxyguanosine <=> dGMP. dGMP + H2O <=> Deoxyguanosine + Orthophosphate (R01968, EC 3.1.3.5). Catalysed by 5'-nucleotidase: P7079_00060, P7079_01600; 5'-nucleotidase: P7079_03425.
  Deoxyguanosine <=> Guanine. Deoxyguanosine + Orthophosphate <=> Guanine + 2-Deoxy-D-ribose 1-phosphate (R01969, EC 2.4.2.1). Catalysed by purine-nucleoside phosphorylase: P7079_02500; purine-nucleoside phosphorylase: P7079_03390.
  GTP <=> dGTP. GTP + Formate <=> dGTP + CO2 + H2O (R11633, EC 1.1.98.6). Catalysed by ribonucleoside-triphosphate reductase (formate): nrdD (P7079_00530).
  Dihydrofolate <=> Folate. Dihydrofolate + NAD+ <=> Folate + NADH + H+ (R02235, EC 1.5.1.3). Catalysed by dihydrofolate reductase: P7079_05985.
  Folate <=> Tetrahydrofolate. Tetrahydrofolate + 2 NAD+ <=> Folate + 2 NADH + 2 H+ (R00937, EC 1.5.1.3). Catalysed by dihydrofolate reductase: P7079_05985.
  Folinic acid <=> 5,10-Methenyltetrahydrofolate. ATP + Folinic acid + H+ <=> ADP + Orthophosphate + 5,10-Methenyltetrahydrofolate (R02301, EC 6.3.3.2). Catalysed by 5-formyltetrahydrofolate cyclo-ligase: P7079_01190.
  Tetrahydrofolate <=> 10-Formyltetrahydrofolate. L-Methionyl-tRNA + 10-Formyltetrahydrofolate <=> Tetrahydrofolate + N-Formylmethionyl-tRNA (R03940, EC 2.1.2.9). Catalysed by methionyl-tRNA formyltransferase: fmt (P7079_04285).
  Folate <=> Tetrahydrofolate. Tetrahydrofolate + 2 NADP+ <=> Folate + 2 NADPH + 2 H+ (R00940, EC 1.5.1.3). Catalysed by dihydrofolate reductase: P7079_05985.
  Dihydrofolate <=> Folate. Dihydrofolate + NADP+ <=> Folate + NADPH + H+ (R02236, EC 1.5.1.3). Catalysed by dihydrofolate reductase: P7079_05985.
  Adenosine <=> Adenine. Adenosine + Orthophosphate <=> Adenine + alpha-D-Ribose 1-phosphate (R01561, EC 2.4.2.1). Catalysed by purine-nucleoside phosphorylase: P7079_02500; purine-nucleoside phosphorylase: P7079_03390; purine-nucleoside/S-methyl-5'-thioadenosine phosphorylase / adenosine deaminase: P7079_05165.
  AMP <=> Adenine. AMP + Diphosphate <=> Adenine + 5-Phospho-alpha-D-ribose 1-diphosphate (R00190, EC 2.4.2.7). Catalysed by adenine phosphoribosyltransferase: P7079_04450.
  ATP <=> 3',5'-Cyclic AMP. ATP <=> 3',5'-Cyclic AMP + Diphosphate (R00089, EC 4.6.1.1). Catalysed by adenylate cyclase: P7079_01805.
  dATP <=> dADP. dATP + Pyruvate <=> dADP + Phosphoenolpyruvate (R01138, EC 2.7.1.40). Catalysed by pyruvate kinase: pyk.
  dADP <=> dAMP. ATP + dAMP <=> ADP + dADP (R01547, EC 2.7.4.3). Catalysed by adenylate kinase: P7079_02175.
  dAMP <=> Deoxyadenosine. dAMP + H2O <=> Deoxyadenosine + Orthophosphate (R02088, EC 3.1.3.5). Catalysed by 5'-nucleotidase: P7079_00060, P7079_01600; 5'-nucleotidase: P7079_03425.
  Deoxyadenosine <=> Deoxyinosine. Deoxyadenosine + H2O <=> Deoxyinosine + Ammonia (R02556, EC 3.5.4.4). Catalysed by adenosine deaminase: P7079_01965.
  Deoxyadenosine <=> Adenine. Deoxyadenosine + Orthophosphate <=> Adenine + 2-Deoxy-D-ribose 1-phosphate (R02557, EC 2.4.2.1). Catalysed by purine-nucleoside phosphorylase: P7079_02500; purine-nucleoside phosphorylase: P7079_03390.
  ATP <=> dATP. ATP + Formate <=> dATP + CO2 + H2O (R11634, EC 1.1.98.6). Catalysed by ribonucleoside-triphosphate reductase (formate): nrdD.
  Methanesulfonic acid <=> Sulfite. Methanesulfonic acid + Reduced FMN + Oxygen <=> FMN + Sulfite + H2O + Formaldehyde (R10206, EC 1.14.14.34, 1.14.14.5). Catalysed by FMN reductase: P7079_05995.
  Dimethyl sulfide <=> Dimethyl sulfoxide. Dimethyl sulfide + Menaquinone + H2O <=> Dimethyl sulfoxide + Menaquinol (R09501, EC 1.8.5.3). Catalysed by anaerobic dimethyl sulfoxide reductase subunit A: P7079_03845; anaerobic dimethyl sulfoxide reductase subunit B: dmsB (P7079_03850).
  1-(5'-Phosphoribosyl)-5-amino-4-imidazolecarboxamide <=> 5-Amino-4-imidazolecarboxyamide. 1-(5'-Phosphoribosyl)-5-amino-4-imidazolecarboxamide + Diphosphate <=> 5-Amino-4-imidazolecarboxyamide + 5-Phospho-alpha-D-ribose 1-diphosphate (R04378, EC 2.4.2.7). Catalysed by adenine phosphoribosyltransferase: P7079_04450.
  Hypoxanthine <=> Deoxyinosine. Deoxyinosine + Orthophosphate <=> Hypoxanthine + 2-Deoxy-D-ribose 1-phosphate (R02748, EC 2.4.2.1). Catalysed by purine-nucleoside phosphorylase: P7079_02500; purine-nucleoside phosphorylase: P7079_03390.
  IMP <=> GMP. IMP + Ammonia + NADP+ <=> GMP + NADPH + H+ (R01134, EC 1.7.1.7). Catalysed by GMP reductase: P7079_02765.
  Dimethylallyl diphosphate <=> tRNA containing 6-isopentenyladenosine. Dimethylallyl diphosphate + tRNA adenine <=> Diphosphate + tRNA containing 6-isopentenyladenosine (R01122, EC 2.5.1.75). Catalysed by tRNA dimethylallyltransferase: miaA (P7079_05295).
  2-Oxobutanoate <=> Propanoyl-CoA. 2-Oxobutanoate + CoA <=> Propanoyl-CoA + Formate (R06987, EC 2.3.1.54). Catalysed by formate C-acetyltransferase: pflB.
  D-Fructose <=> D-Fructose 6-phosphate. ATP + D-Fructose <=> ADP + D-Fructose 6-phosphate (R00760, EC 2.7.1.4). Catalysed by fructokinase: P7079_01485, P7079_06135.
  D-Fructose 1-phosphate <=> Glycerone phosphate. D-Fructose 1-phosphate <=> Glycerone phosphate + D-Glyceraldehyde (R02568, EC 4.1.2.13). Catalysed by fructose-bisphosphate aldolase, class II: fbaA.
  alpha-D-Glucose <=> beta-D-Glucose (R01602, EC 5.1.3.3). Catalysed by aldose 1-epimerase: P7079_03420.
  beta-D-Glucose <=> beta-D-Glucose 6-phosphate. ATP + beta-D-Glucose <=> ADP + beta-D-Glucose 6-phosphate (R01600, EC 2.7.1.2). Catalysed by glucokinase: P7079_07445, P7079_07950.
